Lactobacillus ultunensis DSM 16047 (Tjmoutinho/Lactobacillus): Alanine, aspartate and glutamate metabolism
Organism: Lactobacillus ultunensis DSM 16047
8 reactions and 10 genes.
The model file names no subsystems; reactions are grouped by the subsystem or pathway that their identifiers have in BiGG, VMH, KEGG or MetaCyc, so a group may be only a fragment of its pathway.

1. Succinate-semialdehyde:NADP+ oxidoreductase, EC 1.2.1.16, 1.2.1.79
   H2O + NADP + 4-Oxobutanoate → NADPH + Succinate + 2 H+  (cytosol)
   Genes: 525365_._8_._peg_._1780

2. N-Acetyl-L-aspartate amidohydrolase, EC 3.5.1.15
   H2O + N-Acetyl-L-aspartate ⇌ Acetate + L-Aspartate  (cytosol)
   Genes: 525365_._8_._peg_._613

3. L-aspartate:L-glutamine amido-ligase (AMP-forming), EC 6.3.5.4
   H2O + ATP + L-Aspartate + L-Glutamine → PPi + AMP + L-Glutamate + 2 H+ + L-Asparagine  (cytosol)
   Genes: 525365_._8_._peg_._1367 or 525365_._8_._peg_._1368 or 525365_._8_._peg_._876 or 525365_._8_._peg_._877

4. L-Glutamate:ammonia ligase (ADP-forming), EC 6.3.1.2
   ATP + NH3 + L-Glutamate → ADP + Phosphate + L-Glutamine + H+  (cytosol)
   Genes: 525365_._8_._peg_._73

5. L-Aspartate:2-oxoglutarate aminotransferase, EC 2.6.1.1
   2-Oxoglutarate + L-Aspartate ⇌ L-Glutamate + Oxaloacetate  (cytosol)
   Genes: 525365_._8_._peg_._862

6. L-Aspartate:ammonia ligase (AMP-forming), EC 6.3.1.1, 6.3.5.4
   ATP + NH3 + L-Aspartate → PPi + AMP + 2 H+ + L-Asparagine  (cytosol)
   Genes: 525365_._8_._peg_._581

7. Succinate-semialdehyde:NAD+ oxidoreductase, EC 1.2.1.16, 1.2.1.24
   H2O + NAD + 4-Oxobutanoate → NADH + Succinate + 2 H+  (cytosol)
   Genes: 525365_._8_._peg_._1780

8. Carbon-dioxide:ammonia ligase (ADP-forming,carbamate-phosphorylating), EC 6.3.4.16, 6.3.4.16-
   H2O + 2 ATP + CO2 + NH3 ⇌ 2 ADP + Phosphate + 3 H+ + Carbamoylphosphate  (cytosol)
   Genes: 525365_._8_._peg_._1627

Genes: 525365_._8_._peg_._1780, 525365_._8_._peg_._1367, 525365_._8_._peg_._1368, 525365_._8_._peg_._876, 525365_._8_._peg_._877, 525365_._8_._peg_._613, 525365_._8_._peg_._581, 525365_._8_._peg_._73, 525365_._8_._peg_._1627, 525365_._8_._peg_._862